One subsystem of Lactobacillus plantarum strain Nizo1839 (Tjmoutinho/Lactobacillus), a genome-scale metabolic model of Lactiplantibacillus plantarum: 9 reactions and 11 genes.
The model file names no subsystems; reactions are grouped by the subsystem or pathway that their identifiers have in BiGG, VMH, KEGG or MetaCyc, so a group may be only a fragment of its pathway.

1. ATP:(R)-mevalonate 5-phosphotransferase, EC 2.7.1.36
   ATP + Mevalonic acid <=> ADP + H+ + 5-phosphomevalonate  (cytosol)
   Genes: 1590_._229_._peg_._624 or 1590_._229_._peg_._2323

2. ATP:(R)-5-phosphomevalonate phosphotransferase, EC 2.7.4.2
   ATP + H+ + 5-phosphomevalonate <=> ADP + 5-diphosphomevalonate  (cytosol)
   Genes: 1590_._229_._peg_._622

3. ATP:(R)-5-diphosphomevalonate carboxy-lyase (adding ATP; isopentenyl-diphosphate-forming), EC 4.1.1.33
   ATP + 5-diphosphomevalonate => ADP + Phosphate + CO2 + Isopentenyldiphosphate  (cytosol)
   Genes: 1590_._229_._peg_._623

4. trans,trans-Farnesyl-diphosphate:isopentenyl-diphosphate farnesyltranstransferase, EC 2.5.1.29
   Isopentenyldiphosphate + Farnesyldiphosphate => PPi + H+ + Geranylgeranyl diphosphate  (cytosol)
   Genes: (1590_._229_._peg_._37 or 1590_._229_._peg_._91) or 1590_._229_._peg_._90

5. Isopentenyl-diphosphate delta3-delta2-isomerase, EC 5.3.3.2
   Isopentenyldiphosphate <=> DMAPP  (cytosol)
   Genes: 1590_._229_._peg_._621

6. Dimethylallyl-diphosphate:isopentenyl-diphosphate, EC 2.5.1.1
   Isopentenyldiphosphate + DMAPP => PPi + H+ + Geranyldiphosphate  (cytosol)
   Genes: 1590_._229_._peg_._1260

7. Geranyl-diphosphate:isopentenyl-diphosphate geranyltrans-transferase, EC 2.5.1.10
   Isopentenyldiphosphate + Geranyldiphosphate => PPi + H+ + Farnesyldiphosphate  (cytosol)
   Genes: 1590_._229_._peg_._1260 or 1590_._229_._peg_._1260

8. Undecaprenyl diphosphate synthase, EC 2.5.1.31
   8 Isopentenyldiphosphate + Farnesyldiphosphate <=> 8 PPi + 8 H+ + Bactoprenyl diphosphate  (cytosol)
   Genes: 1590_._229_._peg_._2457

9. (R)-Mevalonate:NAD+ oxidoreductase (CoA-acetylating), EC 1.1.1.88
   2 NAD + CoA + Mevalonic acid <=> 2 NADH + 2 H+ + HMG-CoA  (cytosol)
   Genes: 1590_._229_._peg_._3096

Genes: 1590_._229_._peg_._37, 1590_._229_._peg_._91, 1590_._229_._peg_._90, 1590_._229_._peg_._621, 1590_._229_._peg_._623, 1590_._229_._peg_._624, 1590_._229_._peg_._2323, 1590_._229_._peg_._3096, 1590_._229_._peg_._1260, 1590_._229_._peg_._622, 1590_._229_._peg_._2457

Subsystem: Terpenoid backbone biosynthesis